A KEGG organism pathway
Organism: Saccharomyces eubayanus (Eukaryotes > Fungi > Ascomycetes > Saccharomycetes) (part 7 of 7)
Projected from a reference pathway through KEGG orthologs, so not all of it need apply to this organism.

Further reactions:
Dolichyl diphosphate <=> Dolichyl phosphate. Dolichyl diphosphate + H2O <=> Dolichyl phosphate + Orthophosphate (R01004, EC 3.6.1.43). Catalysed by dolichyldiphosphatase: DI49_1999.
Nitroalkane <=> Nitrite. Ethylnitronate + Oxygen + Reduced FMN <=> Acetaldehyde + Nitrite + FMN + H2O (R00025, EC 1.13.12.16). Catalysed by nitronate monooxygenase: DI49_3159.
P1,P3-Bis(5'-adenosyl) triphosphate <=> ADP. P1,P3-Bis(5'-adenosyl) triphosphate + H2O <=> ADP + AMP (R00187, EC 3.6.1.29). Catalysed by bis(5'-adenosyl)-triphosphatase: DI49_0482.
L-Asparagine <=> L-Aspartate. L-Asparagine + H2O <=> L-Aspartate + Ammonia (R00485, EC 3.5.1.1). Catalysed by L-asparaginase: DI49_0501.
Nitrile <=> Ammonia. Nitrile + 2 H2O <=> Carboxylate + Ammonia (R00540, EC 3.5.5.1). Catalysed by nitrilase: DI49_2623.
L-Asparagine <=> L-Aspartate. ATP + L-Aspartate + L-Glutamine + H2O <=> AMP + Diphosphate + L-Asparagine + L-Glutamate (R00578, EC 6.3.5.4). Catalysed by asparagine synthase (glutamine-hydrolysing): DI49_2086, DI49_5589.
ITP <=> IDP. ITP + H2O <=> IDP + Orthophosphate (R00719, EC 3.6.1.5). Catalysed by Golgi apyrase: DI49_1399.
IDP <=> IMP. IDP + H2O <=> IMP + Orthophosphate (R00961, EC 3.6.1.5). Catalysed by Golgi apyrase: DI49_1399.
ITP <=> IMP. ITP + H2O <=> IMP + Diphosphate (R00720, EC 3.6.1.66). Catalysed by XTP/dITP diphosphohydrolase: DI49_3082.
ITP <=> IDP. ATP + IDP <=> ADP + ITP (R00722, EC 2.7.4.6). Catalysed by nucleoside-diphosphate kinase: DI49_3307.
Ethanol <=> Acetaldehyde. Ethanol + NADP+ <=> Acetaldehyde + NADPH + H+ (R00746, EC 1.1.1.2). Catalysed by alcohol dehydrogenase (NADP+): DI49_4407.
Ethanol <=> Acetaldehyde. Ethanol + NAD+ <=> Acetaldehyde + NADH + H+ (R00754, EC 1.1.1.1). Catalysed by S-(hydroxymethyl)glutathione dehydrogenase / alcohol dehydrogenase: DI49_0910; alcohol dehydrogenase, propanol-preferring: DI49_1173, DI49_2320, DI49_4172, DI49_4390; alcohol dehydrogenase: DI49_1594.
2-(alpha-Hydroxyethyl)thiamine diphosphate <=> Acetaldehyde. Acetaldehyde + Thiamin diphosphate <=> 2-(alpha-Hydroxyethyl)thiamine diphosphate (R00755, EC 4.1.1.1). Catalysed by pyruvate decarboxylase: DI49_0987, DI49_2044, DI49_3572, DI49_3657.
D-Sorbitol <=> D-Fructose. D-Sorbitol + NAD+ <=> D-Fructose + NADH + H+ (R00875, EC 1.1.1.14). Catalysed by L-iditol 2-dehydrogenase: DI49_3165.
Dolichyl phosphate D-mannose <=> GDP-mannose + Dolichyl phosphate. GDP-mannose + Dolichyl phosphate <=> GDP + Dolichyl phosphate D-mannose (R01009, EC 2.4.1.83). Catalysed by dolichol-phosphate mannosyltransferase: DI49_5627.
D-Ribose <=> D-Ribose 5-phosphate. ATP + D-Ribose <=> ADP + D-Ribose 5-phosphate (R01051, EC 2.7.1.15). Catalysed by ribokinase: DI49_0788.
ADP-ribose <=> D-Ribose 5-phosphate. ADP-ribose + H2O <=> AMP + D-Ribose 5-phosphate (R01054, EC 3.6.1.13, 3.6.1.-). Catalysed by ADP-ribose diphosphatase: DI49_1143.
Nicotinamide-beta-riboside <=> Nicotinamide. Nicotinamide-beta-riboside + H2O <=> Nicotinamide + D-Ribose (R01273, EC 3.2.2.3). Catalysed by uridine nucleosidase: DI49_0576.
2-Oxosuccinamate <=> Oxaloacetate. 2-Oxosuccinamate + H2O <=> Oxaloacetate + Ammonia (R00348, EC 3.5.1.3). Catalysed by omega-amidase: DI49_3851.
Acyl-[acyl-carrier protein] <=> trans-2,3-Dehydroacyl-[acyl-carrier protein]. Acyl-[acyl-carrier protein] + NADP+ <=> trans-2,3-Dehydroacyl-[acyl-carrier protein] + NADPH + H+ (R01404, EC 1.3.1.-). Catalysed by fatty acid synthase subunit beta, fungi type: DI49_3200; mitochondrial enoyl-[acyl-carrier protein] reductase / trans-2-enoyl-CoA reductase: DI49_0205.
5-Methylcytosine <=> Thymine. 5-Methylcytosine + H2O <=> Thymine + Ammonia (R01411, EC 3.5.4.1). Catalysed by cytosine/creatinine deaminase: DI49_5515.
D-Arabinono-1,4-lactone <=> D-Arabinose. D-Arabinose + NAD+ <=> D-Arabinono-1,4-lactone + NADH + H+ (R01574, EC 1.1.1.116, 1.1.1.117). Catalysed by D-arabinose 1-dehydrogenase: DI49_4129; D-arabinose 1-dehydrogenase: DI49_1177.
D-Arabinono-1,4-lactone <=> D-Arabinose. D-Arabinose + NADP+ <=> D-Arabinono-1,4-lactone + NADPH + H+ (R01575, EC 1.1.1.117). Catalysed by D-arabinose 1-dehydrogenase: DI49_1177.
D-Arabinono-1,4-lactone <=> Dehydro-D-arabinono-1,4-lactone. D-Arabinono-1,4-lactone + Oxygen <=> Dehydro-D-arabinono-1,4-lactone + Hydrogen peroxide (R02715, EC 1.1.3.37). Catalysed by D-arabinono-1,4-lactone oxidase: DI49_4004.
D-Xylose <=> Xylitol. Xylitol + NADP+ <=> D-Xylose + NADPH + H+ (R01431, EC 1.1.1.307, 1.1.1.431). Catalysed by D-xylose reductase: DI49_2509.
D-Xylose <=> Xylitol. Xylitol + NAD+ <=> D-Xylose + NADH + H+ (R09477, EC 1.1.1.307, 1.1.1.430). Catalysed by D-xylose reductase: DI49_2509.
Deoxycytidine <=> dCMP. dCMP + H2O <=> Deoxycytidine + Orthophosphate (R01664, EC 3.1.3.89). Catalysed by 5'-deoxynucleotidase: DI49_1266, DI49_1871.
Pyridoxal <=> Pyridoxine. Pyridoxine + NADP+ <=> Pyridoxal + NADPH + H+ (R01708, EC 1.1.1.65). Catalysed by pyridoxine 4-dehydrogenase: DI49_5571.
Pyridoxal <=> Pyridoxamine. Pyridoxamine + H2O + Oxygen <=> Pyridoxal + Ammonia + Hydrogen peroxide (R01710, EC 1.4.3.5). Catalysed by pyridoxamine 5'-phosphate oxidase: DI49_1064, DI49_1981.
Pyridoxal <=> Pyridoxine. Pyridoxine + Oxygen <=> Pyridoxal + Hydrogen peroxide (R01711, EC 1.4.3.5). Catalysed by pyridoxamine 5'-phosphate oxidase: DI49_1064, DI49_1981.
(R)-S-Lactoylglutathione <=> (R)-Lactate. (R)-S-Lactoylglutathione + H2O <=> Glutathione + (R)-Lactate (R01736, EC 3.1.2.6). Catalysed by hydroxyacylglutathione hydrolase: DI49_0451, DI49_4885.
O-Acetyl-L-homoserine <=> L-Homoserine. Acetyl-CoA + L-Homoserine <=> CoA + O-Acetyl-L-homoserine (R01776, EC 2.3.1.31). Catalysed by homoserine O-acetyltransferase/O-succinyltransferase: DI49_4473.
D-Glucosamine <=> D-Glucosamine 6-phosphate. ATP + D-Glucosamine <=> ADP + D-Glucosamine 6-phosphate (R01961, EC 2.7.1.1). Catalysed by hexokinase: DI49_0678, DI49_0716, DI49_1714, DI49_1730, DI49_3939.
O-Acetyl-L-homoserine <=> L-Homocysteine. O-Acetyl-L-homoserine + Thiosulfate + Thioredoxin + H+ <=> L-Homocysteine + Sulfite + Thioredoxin disulfide + Acetate (R02026). Catalysed by cystathionine gamma-synthase: DI49_3138, DI49_3476, DI49_4007.
Imidazole-4-acetaldehyde <=> Imidazole-4-acetate. Imidazole-4-acetaldehyde + NAD+ + H2O <=> Imidazole-4-acetate + NADH + H+ (R04065, EC 1.2.1.3). Catalysed by aldehyde dehydrogenase (NAD+): DI49_1477, DI49_4199, DI49_4253, DI49_4254, DI49_5187, DI49_5398.
5alpha-Pregnane-3,20-dione <=> Progesterone. 5alpha-Pregnane-3,20-dione + NADP+ <=> Progesterone + NADPH + H+ (R02208, EC 1.3.1.22). Catalysed by 3-oxo-5-alpha-steroid 4-dehydrogenase 3 / polyprenol reductase: DI49_2730.
(S)-Lactaldehyde <=> Methylglyoxal. (S)-Lactaldehyde + NADP+ <=> Methylglyoxal + NADPH + H+ (R02260, EC 1.1.1.283). Catalysed by NADPH-dependent methylglyoxal reductase: DI49_2258.
Arachidonate <=> Phosphatidylcholine. Phosphatidylcholine + H2O <=> 1-Acyl-sn-glycero-3-phosphocholine + Arachidonate (R01317, EC 3.1.1.4). Catalysed by TAG lipase / steryl ester hydrolase / phospholipase A2 / LPA acyltransferase: DI49_3459.
Nicotinamide-beta-riboside <=> Nicotinamide. Nicotinamide-beta-riboside + Orthophosphate <=> Nicotinamide + alpha-D-Ribose 1-phosphate (R02294, EC 2.4.2.1). Catalysed by purine-nucleoside phosphorylase: DI49_3723.
Nicotinamide-beta-riboside <=> Nicotinamide D-ribonucleotide. Nicotinamide D-ribonucleotide + H2O <=> Nicotinamide-beta-riboside + Orthophosphate (R02323, EC 3.1.3.-). Catalysed by IMP and pyridine-specific 5'-nucleotidase: DI49_4989; pyrimidine and pyridine-specific 5'-nucleotidase: DI49_1758.
Nicotinamide D-ribonucleotide <=> NAD+. NAD+ + H2O <=> AMP + Nicotinamide D-ribonucleotide (R00103, EC 3.6.1.22). Catalysed by NAD+ diphosphatase: DI49_1902.
Nicotinamide D-ribonucleotide <=> NAD+. ATP + Nicotinamide D-ribonucleotide <=> Diphosphate + NAD+ (R00137, EC 2.7.7.1, 2.7.7.18). Catalysed by nicotinamide mononucleotide adenylyltransferase: DI49_1975, DI49_3831; nicotinamide-nucleotide adenylyltransferase: DI49_0712.
Nicotinamide-beta-riboside <=> Nicotinamide D-ribonucleotide. ATP + Nicotinamide-beta-riboside <=> ADP + Nicotinamide D-ribonucleotide (R02324, EC 2.7.1.22). Catalysed by nicotinamide/nicotinate riboside kinase: DI49_4607.
Deoxycytidine <=> Deoxyuridine. Deoxycytidine + H2O <=> Deoxyuridine + Ammonia (R02485, EC 3.5.4.5). Catalysed by cytidine deaminase: DI49_3755.
Deoxyuridine <=> dUMP. dUMP + H2O <=> Deoxyuridine + Orthophosphate (R02102, EC 3.1.3.89). Catalysed by 5'-deoxynucleotidase: DI49_1266, DI49_1871.
Deoxyuridine <=> Uracil. Deoxyuridine + Orthophosphate <=> Uracil + 2-Deoxy-D-ribose 1-phosphate (R02484, EC 2.4.2.1). Catalysed by purine-nucleoside phosphorylase: DI49_3723.
(R)-S-Lactoylglutathione <=> Methylglyoxal. (R)-S-Lactoylglutathione <=> Glutathione + Methylglyoxal (R02530, EC 4.4.1.5). Catalysed by lactoylglutathione lyase: DI49_4086.
N-Trimethyl-2-aminoethylphosphonate <=> CMP-N-trimethyl-2-aminoethylphosphonate. CTP + N-Trimethyl-2-aminoethylphosphonate <=> Diphosphate + CMP-N-trimethyl-2-aminoethylphosphonate (R02590, EC 2.7.7.15). Catalysed by choline-phosphate cytidylyltransferase: DI49_2169.
CMP-N-trimethyl-2-aminoethylphosphonate <=> Diacylglyceryl-N-trimethyl-2-aminoethylphosphonate. CMP-N-trimethyl-2-aminoethylphosphonate + 1,2-Diacyl-sn-glycerol <=> CMP + Diacylglyceryl-N-trimethyl-2-aminoethylphosphonate (R04922, EC 2.7.8.2). Catalysed by diacylglycerol cholinephosphotransferase: DI49_4606.
beta-D-Fructose 6-phosphate <=> alpha-D-Glucose 6-phosphate. alpha-D-Glucose 6-phosphate <=> beta-D-Fructose 6-phosphate (R02740, EC 5.3.1.9). Catalysed by glucose-6-phosphate isomerase: DI49_1221.
2-Deoxy-D-ribose 5-phosphate <=> Deoxyribose. 2-Deoxy-D-ribose 5-phosphate + ADP <=> Deoxyribose + ATP (R02750, EC 2.7.1.15). Catalysed by ribokinase: DI49_0788.
3-Oxoacyl-[acyl-carrier protein] <=> (3R)-3-Hydroxyacyl-[acyl-carrier protein]. (3R)-3-Hydroxyacyl-[acyl-carrier protein] + NADP+ <=> 3-Oxoacyl-[acyl-carrier protein] + NADPH + H+ (R02767, EC 1.1.1.100). Catalysed by 3-oxoacyl-[acyl-carrier protein] reductase: DI49_3319.
(3R)-3-Hydroxyacyl-[acyl-carrier protein] <=> trans-2,3-Dehydroacyl-[acyl-carrier protein]. (3R)-3-Hydroxyacyl-[acyl-carrier protein] <=> trans-2,3-Dehydroacyl-[acyl-carrier protein] + H2O (R10208, EC 4.2.1.-). Catalysed by 3-hydroxyacyl-thioester dehydratase, fungi type: DI49_2470.
XTP <=> Xanthosine 5'-phosphate. XTP + H2O <=> Xanthosine 5'-phosphate + Diphosphate (R02720, EC 3.6.1.66). Catalysed by XTP/dITP diphosphohydrolase: DI49_3082.
Pantetheine <=> Pantetheine 4'-phosphate. ATP + Pantetheine <=> ADP + Pantetheine 4'-phosphate (R02971, EC 2.7.1.33). Catalysed by type II pantothenate kinase: DI49_0690.
Leukotriene B4 <=> Leukotriene A4. Leukotriene A4 + H2O <=> Leukotriene B4 (R03057, EC 3.3.2.6). Catalysed by leukotriene-A4 hydrolase: DI49_4685.
O-Acetyl-L-homoserine <=> L-Cystathionine. O-Acetyl-L-homoserine + L-Cysteine <=> L-Cystathionine + Acetate (R03217, EC 2.5.1.48). Catalysed by cystathionine gamma-synthase: DI49_3138, DI49_3476, DI49_4007.
4-Trimethylammoniobutanal <=> 4-Trimethylammoniobutanoate. 4-Trimethylammoniobutanal + NAD+ + H2O <=> 4-Trimethylammoniobutanoate + NADH + H+ (R03283, EC 1.2.1.3). Catalysed by aldehyde dehydrogenase (NAD+): DI49_1477, DI49_4199, DI49_4253, DI49_4254, DI49_5187, DI49_5398.
Carbamate <=> Carbamoyl phosphate. ATP + Carbamate <=> ADP + Carbamoyl phosphate (R01395, EC 6.3.5.5). Catalysed by carbamoyl-phosphate synthase large subunit: DI49_3119; carbamoyl-phosphate synthase small subunit: DI49_5122; carbamoyl-phosphate synthase / aspartate carbamoyltransferase: DI49_2892.
Linoleate <=> Phosphatidylcholine. Phosphatidylcholine + H2O <=> 1-Acyl-sn-glycero-3-phosphocholine + Linoleate (R07064, EC 3.1.1.4). Catalysed by TAG lipase / steryl ester hydrolase / phospholipase A2 / LPA acyltransferase: DI49_3459.
Glutaminyl-tRNA <=> L-Glutamine. ATP + L-Glutamine + tRNA(Gln) <=> AMP + Diphosphate + Glutaminyl-tRNA (R03652, EC 6.1.1.18). Catalysed by glutaminyl-tRNA synthetase: DI49_5003.
Phylloquinone <=> Phylloquinol. Phylloquinone + NADH + H+ <=> Phylloquinol + NAD+ (R03816, EC 1.6.5.2). Catalysed by NAD(P)H dehydrogenase (quinone): DI49_0229, DI49_0753, DI49_1081.
Tryparedoxin <=> Tryparedoxin disulfide. 2'-Deoxyribonucleoside diphosphate + Tryparedoxin disulfide + H2O <=> Ribonucleoside diphosphate + Tryparedoxin (R08363, EC 1.17.4.1). Catalysed by ribonucleoside-diphosphate reductase subunit M1: DI49_1474, DI49_2718; ribonucleoside-diphosphate reductase subunit M2: DI49_2145, DI49_2993.
Protein lysine <=> Protein N6-methyl-L-lysine. Protein lysine + S-Adenosyl-L-methionine <=> Protein N6-methyl-L-lysine + S-Adenosyl-L-homocysteine (R03875, EC 2.1.1.354, 2.1.1.359, 2.1.1.360, 2.1.1.59). Catalysed by [histone H3]-lysine4 N-trimethyltransferase SETD1: DI49_2524; [histone H3]-lysine79 N-trimethyltransferase: DI49_0608; [cytochrome c]-lysine N-methyltransferase: DI49_2514; [histone H3]-lysine36 N-trimethyltransferase: DI49_2859.
Protein N6-methyl-L-lysine <=> Protein N6,N6-dimethyl-L-lysine. S-Adenosyl-L-methionine + Protein N6-methyl-L-lysine <=> S-Adenosyl-L-homocysteine + Protein N6,N6-dimethyl-L-lysine (R04866, EC 2.1.1.354, 2.1.1.359, 2.1.1.360, 2.1.1.59). Catalysed by [histone H3]-lysine4 N-trimethyltransferase SETD1: DI49_2524; [histone H3]-lysine79 N-trimethyltransferase: DI49_0608; [cytochrome c]-lysine N-methyltransferase: DI49_2514; [histone H3]-lysine36 N-trimethyltransferase: DI49_2859.
Protein N6,N6-dimethyl-L-lysine <=> Protein N6,N6,N6-trimethyl-L-lysine. S-Adenosyl-L-methionine + Protein N6,N6-dimethyl-L-lysine <=> S-Adenosyl-L-homocysteine + Protein N6,N6,N6-trimethyl-L-lysine (R04867, EC 2.1.1.354, 2.1.1.359, 2.1.1.360, 2.1.1.59). Catalysed by [histone H3]-lysine4 N-trimethyltransferase SETD1: DI49_2524; [histone H3]-lysine79 N-trimethyltransferase: DI49_0608; [cytochrome c]-lysine N-methyltransferase: DI49_2514; [histone H3]-lysine36 N-trimethyltransferase: DI49_2859.
Glutaminyl-tRNA <=> L-Glutamyl-tRNA(Gln). Glutaminyl-tRNA + L-Glutamate + Orthophosphate + ADP <=> L-Glutamyl-tRNA(Gln) + L-Glutamine + ATP + H2O (R03905, EC 6.3.5.7). Catalysed by aspartyl-tRNA(Asn)/glutamyl-tRNA(Gln) amidotransferase subunit A: DI49_4380; aspartyl-tRNA(Asn)/glutamyl-tRNA(Gln) amidotransferase subunit B: DI49_0107; glutamyl-tRNA(Gln) amidotransferase subunit F: DI49_2061.
alpha-D-Galactosyl-(1->4)-beta-D-galactosyl-(1->4)-beta-D-glucosyl-(1<->1)-ceramide <=> Lactosylceramide. alpha-D-Galactosyl-(1->4)-beta-D-galactosyl-(1->4)-beta-D-glucosyl-(1<->1)-ceramide + H2O <=> D-Galactose + Lactosylceramide (R03618, EC 3.2.1.22). Catalysed by alpha-galactosidase: DI49_3162.
2-Aminoethylphosphonate <=> CMP-2-aminoethylphosphonate. CTP + 2-Aminoethylphosphonate <=> Diphosphate + CMP-2-aminoethylphosphonate (R04247, EC 2.7.7.14). Catalysed by ethanolamine-phosphate cytidylyltransferase: DI49_1972.
O-1-Alk-1-enyl-2-acyl-sn-glycero-3-phosphoethanolamine <=> 2-Acyl-1-(1-alkenyl)-sn-glycero-3-phosphate. O-1-Alk-1-enyl-2-acyl-sn-glycero-3-phosphoethanolamine + H2O <=> 2-Acyl-1-(1-alkenyl)-sn-glycero-3-phosphate + Ethanolamine (R07385, EC 3.1.4.4). Catalysed by phospholipase D1/2: DI49_3404.
Phosphatidylinositol-3,4,5-trisphosphate <=> 1-Phosphatidyl-D-myo-inositol 4,5-bisphosphate. Phosphatidylinositol-3,4,5-trisphosphate + H2O <=> 1-Phosphatidyl-D-myo-inositol 4,5-bisphosphate + Orthophosphate (R04513, EC 3.1.3.67). Catalysed by phosphatidylinositol-3,4,5-trisphosphate 3-phosphatase and dual-specificity protein phosphatase PTEN: DI49_4608.
5-Hydroxyindoleacetaldehyde <=> 5-Hydroxyindoleacetate. 5-Hydroxyindoleacetaldehyde + NAD+ + H2O <=> 5-Hydroxyindoleacetate + H+ + NADH (R04903, EC 1.2.1.3). Catalysed by aldehyde dehydrogenase (NAD+): DI49_1477, DI49_4199, DI49_4253, DI49_4254, DI49_5187, DI49_5398.
Se-Methyl-L-selenocysteine <=> Methaneselenol. Se-Methyl-L-selenocysteine + H2O <=> Pyruvate + Ammonia + Methaneselenol (R09366, EC 4.4.1.1). Catalysed by cystathionine gamma-lyase: DI49_0048.
L-Selenocysteine <=> L-Selenocystathionine. O-Phosphorylhomoserine + L-Selenocysteine <=> L-Selenocystathionine + Orthophosphate (R04944, EC 2.5.1.48). Catalysed by cystathionine gamma-synthase: DI49_3138, DI49_3476, DI49_4007.
L-Selenocystathionine <=> Selenohomocysteine. L-Selenocystathionine + H2O <=> Selenohomocysteine + Ammonia + Pyruvate (R04941, EC 4.4.1.13). Catalysed by cysteine-S-conjugate beta-lyase: DI49_1719, DI49_1794.
Selenohomocysteine <=> L-Selenomethionine. Selenohomocysteine + 5-Methyltetrahydropteroyltri-L-glutamate <=> L-Selenomethionine + Tetrahydropteroyltri-L-glutamate (R09365, EC 2.1.1.14). Catalysed by 5-methyltetrahydropteroyltriglutamate--homocysteine methyltransferase: DI49_1497.
L-Selenomethionine <=> Methaneselenol. L-Selenomethionine + H2O <=> Methaneselenol + Ammonia + 2-Oxobutanoate (R04770, EC 4.4.1.1). Catalysed by cystathionine gamma-lyase: DI49_0048.
L-Selenomethionine <=> Selenomethionyl-tRNA(Met). ATP + L-Selenomethionine + tRNA(Met) <=> AMP + Diphosphate + Selenomethionyl-tRNA(Met) (R04773, EC 6.1.1.10). Catalysed by methionyl-tRNA synthetase: DI49_2136, DI49_2228.
L-Selenocysteine <=> L-Selenocystathionine. O-Succinyl-L-homoserine + L-Selenocysteine <=> L-Selenocystathionine + Succinate (R04946, EC 2.5.1.48). Catalysed by cystathionine gamma-synthase: DI49_3138, DI49_3476, DI49_4007.
trans-3-Chloroacrylic acid <=> trans-3-Chloroallyl aldehyde. trans-3-Chloroallyl aldehyde + H2O <=> trans-3-Chloroacrylic acid + 2 H+ (R05237, EC 1.2.1.3). Catalysed by aldehyde dehydrogenase (NAD+): DI49_1477, DI49_4199, DI49_4253, DI49_4254, DI49_5187, DI49_5398.
trans-3-Chloroallyl aldehyde <=> trans-3-Chloro-2-propene-1-ol. trans-3-Chloro-2-propene-1-ol + NAD+ <=> trans-3-Chloroallyl aldehyde + NADH + H+ (R05233, EC 1.1.1.1). Catalysed by S-(hydroxymethyl)glutathione dehydrogenase / alcohol dehydrogenase: DI49_0910; alcohol dehydrogenase, propanol-preferring: DI49_1173, DI49_2320, DI49_4172, DI49_4390; alcohol dehydrogenase: DI49_1594.
cis-3-Chloroacrylic acid <=> cis-3-Chloroallyl aldehyde. cis-3-Chloroallyl aldehyde + H2O <=> cis-3-Chloroacrylic acid + 2 H+ (R05238, EC 1.2.1.3). Catalysed by aldehyde dehydrogenase (NAD+): DI49_1477, DI49_4199, DI49_4253, DI49_4254, DI49_5187, DI49_5398.
cis-3-Chloroallyl aldehyde <=> cis-3-Chloro-2-propene-1-ol. cis-3-Chloro-2-propene-1-ol + NAD+ <=> cis-3-Chloroallyl aldehyde + NADH + H+ (R05234, EC 1.1.1.1). Catalysed by S-(hydroxymethyl)glutathione dehydrogenase / alcohol dehydrogenase: DI49_0910; alcohol dehydrogenase, propanol-preferring: DI49_1173, DI49_2320, DI49_4172, DI49_4390; alcohol dehydrogenase: DI49_1594.
Chloroacetic acid <=> Chloroacetaldehyde. Chloroacetaldehyde + NAD+ + H2O <=> Chloroacetic acid + NADH + H+ (R05286, EC 1.2.1.3). Catalysed by aldehyde dehydrogenase (NAD+): DI49_1477, DI49_4199, DI49_4253, DI49_4254, DI49_5187, DI49_5398.
cis-2-Chloro-4-carboxymethylenebut-2-en-1,4-olide <=> 2-Chloromaleylacetate. cis-2-Chloro-4-carboxymethylenebut-2-en-1,4-olide + H2O <=> 2-Chloromaleylacetate (R05511, EC 3.1.1.45). Catalysed by carboxymethylenebutenolidase: DI49_0981.
1-Phosphatidyl-1D-myo-inositol 3,5-bisphosphate <=> 1-Phosphatidyl-1D-myo-inositol 3-phosphate. ATP + 1-Phosphatidyl-1D-myo-inositol 3-phosphate <=> ADP + 1-Phosphatidyl-1D-myo-inositol 3,5-bisphosphate (R05802, EC 2.7.1.150). Catalysed by 1-phosphatidylinositol-3-phosphate 5-kinase: DI49_1676.
L-Allothreonine <=> Glycine. L-Allothreonine <=> Glycine + Acetaldehyde (R06171, EC 4.1.2.48). Catalysed by threonine aldolase: DI49_1348.
1-(1-Alkenyl)-sn-glycero-3-phosphoethanolamine <=> O-1-Alk-1-enyl-2-acyl-sn-glycero-3-phosphoethanolamine. O-1-Alk-1-enyl-2-acyl-sn-glycero-3-phosphoethanolamine + H2O <=> 1-(1-Alkenyl)-sn-glycero-3-phosphoethanolamine + Carboxylate (R07379, EC 3.1.1.4). Catalysed by TAG lipase / steryl ester hydrolase / phospholipase A2 / LPA acyltransferase: DI49_3459.
4-Fluoromuconolactone <=> 2-Maleylacetate. 4-Fluoromuconolactone + H2O <=> 2-Maleylacetate + Hydrofluoric acid (R08121, EC 3.1.1.45). Catalysed by carboxymethylenebutenolidase: DI49_0981.
Links Long-chain acyl-CoA and CoA. Long-chain acyl-CoA + H2O <=> Long-chain fatty acid + CoA (R09450, EC 3.1.2.2). Catalysed by acyl-coenzyme A thioesterase 1/2/4: DI49_3034.
Phosphatidylinositol-3,4,5-trisphosphate <=> 1-Phosphatidyl-1D-myo-inositol 3,4-bisphosphate. Phosphatidylinositol-3,4,5-trisphosphate + H2O <=> 1-Phosphatidyl-1D-myo-inositol 3,4-bisphosphate + Orthophosphate (R09827, EC 3.1.3.36). Catalysed by synaptojanin: DI49_2778, DI49_4626, DI49_4945.
Very-long-chain (3R)-3-hydroxyacyl-CoA <=> Very-long-chain 3-oxoacyl-CoA. Very-long-chain (3R)-3-hydroxyacyl-CoA + NADP+ <=> Very-long-chain 3-oxoacyl-CoA + NADPH + H+ (R10826, EC 1.1.1.330). Catalysed by 17beta-estradiol 17-dehydrogenase / very-long-chain 3-oxoacyl-CoA reductase: DI49_1186.
Very-long-chain (3R)-3-hydroxyacyl-CoA <=> Very-long-chain trans-2,3-dehydroacyl-CoA. Very-long-chain (3R)-3-hydroxyacyl-CoA <=> Very-long-chain trans-2,3-dehydroacyl-CoA + H2O (R10827, EC 4.2.1.134). Catalysed by very-long-chain (3R)-3-hydroxyacyl-CoA dehydratase: DI49_2923.
L-Allothreonine <=> L-2-Amino-3-oxobutanoic acid. L-Allothreonine + NADP+ <=> L-2-Amino-3-oxobutanoic acid + NADPH + H+ (R10851, EC 1.1.1.381). Catalysed by 3-hydroxy acid dehydrogenase / malonic semialdehyde reductase: DI49_4310.
1-Phosphatidyl-1D-myo-inositol 3,5-bisphosphate <=> 1-Phosphatidyl-1D-myo-inositol 5-phosphate. 1-Phosphatidyl-1D-myo-inositol 3,5-bisphosphate + H2O <=> 1-Phosphatidyl-1D-myo-inositol 5-phosphate + Orthophosphate (R10928, EC 3.1.3.95). Catalysed by myotubularin-related protein 6/7/8: DI49_3120.
(S)-2-Aminobutanoate <=> 2-Oxobutanoate. (S)-2-Aminobutanoate + 2-Oxoglutarate <=> 2-Oxobutanoate + L-Glutamate (R10991, EC 2.6.1.42). Catalysed by branched-chain amino acid aminotransferase: DI49_2613, DI49_3156.
(S)-2-Aminobutanoate <=> gamma-L-Glutamyl-L-2-aminobutyrate. ATP + L-Glutamate + (S)-2-Aminobutanoate <=> ADP + Orthophosphate + gamma-L-Glutamyl-L-2-aminobutyrate (R10993, EC 6.3.2.2). Catalysed by glutamate---cysteine ligase catalytic subunit: DI49_2919.
gamma-L-Glutamyl-L-2-aminobutyrate <=> Ophthalmate. ATP + gamma-L-Glutamyl-L-2-aminobutyrate + Glycine <=> ADP + Orthophosphate + Ophthalmate (R10994, EC 6.3.2.3). Catalysed by glutathione synthase: DI49_2356.
Isomaltose <=> D-Glucose. Isomaltose + H2O <=> alpha-D-Glucose + D-Glucose (R01718, EC 3.2.1.10). Catalysed by oligo-1,6-glucosidase: DI49_0078, DI49_1598, DI49_1600, DI49_3956.
1-Phosphatidyl-1D-myo-inositol 3,5-bisphosphate <=> 1-Phosphatidyl-1D-myo-inositol 3-phosphate. 1-Phosphatidyl-1D-myo-inositol 3,5-bisphosphate + H2O <=> 1-Phosphatidyl-1D-myo-inositol 3-phosphate + Orthophosphate (R12124, EC 3.1.3.-). Catalysed by phosphatidylinositol 3,5-bisphosphate 5-phosphatase: DI49_4427.
Polyprenol <=> Dolichol. Dolichol + NADP+ <=> Polyprenol + NADPH + H+ (R12299, EC 1.3.1.94). Catalysed by 3-oxo-5-alpha-steroid 4-dehydrogenase 3 / polyprenol reductase: DI49_2730.
Dolichol <=> Dolichyl phosphate. CTP + Dolichol <=> CDP + Dolichyl phosphate (R01018, EC 2.7.1.108). Catalysed by dolichol kinase: DI49_4100.
Dolichal <=> ditrans,polycis-Polyprenal. Dolichal + NADP+ <=> ditrans,polycis-Polyprenal + NADPH + H+ (R13444, EC 1.3.1.94). Catalysed by 3-oxo-5-alpha-steroid 4-dehydrogenase 3 / polyprenol reductase: DI49_2730.
C22972 <=> C22966 + Hexadecanoic acid. C22972 + H2O <=> C22966 + Hexadecanoic acid (R12687, EC 3.-.-.-). Catalysed by GPI inositol-deacylase: DI49_1629.
C22966 <=> C22967. C22966 + H2O <=> C22967 + Unsaturated fatty acid (R13395, EC 3.1.1.-). Catalysed by post-GPI attachment to proteins factor 3: DI49_0794.
beta-D-Fructose 2,6-bisphosphate <=> D-Fructose 6-phosphate. ATP + D-Fructose 6-phosphate <=> ADP + beta-D-Fructose 2,6-bisphosphate (R13202, EC 2.7.1.105). Catalysed by 6-phosphofructo-2-kinase: DI49_2272, DI49_2678.
Acyl-[acyl-carrier protein] + Malonyl-[acyl-carrier protein] <=> 3-Oxoacyl-[acyl-carrier protein] + CO2 + Acyl-carrier protein (R02768, EC 2.3.1.179). Catalysed by 3-oxoacyl-[acyl-carrier-protein] synthase II: DI49_1465.

Other genes on the map:
DI49_1368: RIP1-like protein [K00411; EC 7.1.1.8]
DI49_4908: CYT1-like protein [K00413]
DI49_0133: COR1-like protein [K00414]
DI49_5635: QCR2-like protein [K00415]
DI49_1693: QCR6-like protein [K00416]
DI49_0688: QCR7-like protein [K00417]
DI49_2861: QCR8-like protein [K00418]
DI49_2149: QCR9-like protein [K00419]
DI49_4849: QCR10-like protein [K00420]
DI49_1913: OLE1-like protein [K00507; EC 1.14.19.1]
DI49_1959: PMA1-like protein [K01535; EC 7.1.2.1]
DI49_5422: hypothetical protein [K01535; EC 7.1.2.1]
DI49_0503: TIM11-like protein [K01549]
DI49_5383: ATP4-like protein [K02127]
DI49_0090: ATP1-like protein [K02132]
DI49_3130: ATP2-like protein [K02133; EC 7.1.2.2]
DI49_1050: ATP16-like protein [K02134]
DI49_5200: ATP15-like protein [K02135]
DI49_1068: ATP3-like protein [K02136]
DI49_0475: ATP5-like protein [K02137]
DI49_3356: ATP7-like protein [K02138]
DI49_0554: ATP17-like protein [K02139]
DI49_5477: ATP20-like protein [K02140]
DI49_3801: ATP14-like protein [K02141]
DI49_4008: ATP18-like protein [K02142]
DI49_2327: ATP19-like protein [K02143]
DI49_4867: hypothetical protein [K02143]
DI49_5494: VMA13-like protein [K02144]
DI49_0895: VMA1-like protein [K02145; EC 7.1.2.2]
DI49_3940: VMA6-like protein [K02146]
DI49_1157: VMA2-like protein [K02147]
DI49_3293: VMA5-like protein [K02148]
DI49_1342: VMA8-like protein [K02149]
DI49_5147: VMA4-like protein [K02150]
DI49_1983: VMA7-like protein [K02151]
DI49_0745: VMA9-like protein [K02153]
DI49_4144: STV1-like protein [K02154]
DI49_5090: VPH1-like protein [K02154]
DI49_1365: VMA3-like protein [K02155]
DI49_5234: VMA11-like protein [K02155]
DI49_5331: COX11-like protein [K02258]
DI49_3520: COX17-like protein [K02260]
DI49_4678: COX5A-like protein [K02263]
DI49_2456: COX6-like protein [K02264]
DI49_1791: COX4-like protein [K02265]
DI49_1788: COX13-like protein [K02266]
DI49_3567: COX12-like protein [K02267]
DI49_0997: COX9-like protein [K02269]
DI49_4340: COX7-like protein [K02269]
DI49_3895: COX8-like protein [K02272]
DI49_2432: VMA16-like protein [K03661]
DI49_0983: NDE2-like protein [K03885; EC 1.6.5.9]
DI49_3972: NDI1-like protein [K03885; EC 1.6.5.9]
DI49_4230: NDE1-like protein [K03885; EC 1.6.5.9]
DI49_3189: ACP1-like protein [K03955]
DI49_3615: GAA1-like protein [K05289]
DI49_0511: GPI8-like protein [K05290]
DI49_0602: GPI17-like protein [K05291]
DI49_2591: GPI16-like protein [K05292]
DI49_3952: GAB1-like protein [K05293]
DI49_5408: MNN9-like protein [K05529; EC 2.4.1.232]
DI49_3977: VAN1-like protein [K05530; EC 2.4.1.-]
DI49_0426: MNN10-like protein [K05531; EC 2.4.1.-]
DI49_2847: MNN11-like protein [K05532; EC 2.4.1.-]
DI49_1357: ANP1-like protein [K05533; EC 2.4.1.-]
DI49_3086: HOC1-like protein [K05534; EC 2.4.1.-]
DI49_0194: MNN2-like protein [K05535; EC 2.4.1.-]
DI49_2844: MNN5-like protein [K05536; EC 2.4.1.-]
DI49_5406: KTR6-like protein [K05537; EC 2.7.8.-]
DI49_4794: hypothetical protein [K05538; EC 2.4.1.-]
DI49_1354: CYC7-like protein [K08738]
DI49_3056: CYC1-like protein [K08738]
DI49_2872: FBP26-like protein [K19029; EC 2.7.1.105, 3.1.3.46]
DI49_3846: hypothetical protein [K19030; EC 2.7.1.105, 3.1.3.46]
DI49_3992: TSL1-like protein [K22337]
DI49_4345: TPS3-like protein [K22337]
DI49_1889: GUP1-like protein [K25162]
DI49_5277: GUP2-like protein [K25162]

The pathway described above: Metabolic pathways - Saccharomyces eubayanus
KEGG pathway seub01100

Modules complete in this genome:
Valine/isoleucine biosynthesis, pyruvate => valine / 2-oxobutanoate => isoleucine (M00019)
Serine biosynthesis, glycerate-3P => serine (M00020)
Shikimate pathway, phosphoenolpyruvate + erythrose-4P => chorismate (M00022)
Tryptophan biosynthesis, chorismate => tryptophan (M00023)
Phenylalanine biosynthesis, chorismate => phenylpyruvate => phenylalanine (M00024)
Tyrosine biosynthesis, chorismate => HPP => tyrosine (M00025)
GABA (gamma-Aminobutyrate) shunt (M00027)
C10-C20 isoprenoid biosynthesis, non-plant eukaryotes (M00367)
Histidine biosynthesis, PRPP => histidine (M00026)
Ornithine biosynthesis, glutamate => ornithine (M00028)
Lysine biosynthesis, AAA pathway, 2-oxoglutarate => 2-aminoadipate => lysine (M00030)
Ubiquinone biosynthesis, eukaryotes, 4-hydroxybenzoate + polyprenyl-PP => ubiquinone (M00128)
Adenine ribonucleotide biosynthesis, IMP => ADP,ATP (M00049)
Guanine ribonucleotide biosynthesis, IMP => GDP,GTP (M00050)
De novo pyrimidine biosynthesis, glutamine (+ PRPP) => UMP (M00051)
Pyrimidine ribonucleotide biosynthesis, UMP => UDP/UTP,CDP/CTP (M00052)
Polyamine biosynthesis, arginine => ornithine => putrescine (M00134)
Deoxyribonucleotide biosynthesis, ADP/GDP/CDP/UDP => dATP/dGTP/dCTP/dUTP (M00053)
Methionine salvage pathway (M00034)
beta-Oxidation, acyl-CoA synthesis (M00086)
GPI-anchor biosynthesis, core oligosaccharide (M00065)
C1-unit interconversion, eukaryotes (M00141)
N-glycan precursor biosynthesis (M00055)
Cysteine biosynthesis, homocysteine + serine => cysteine (M00338)
Succinate dehydrogenase (ubiquinone) (M00148)
Citrate cycle, first carbon oxidation, oxaloacetate => 2-oxoglutarate (M00010)
Citrate cycle, second carbon oxidation, 2-oxoglutarate => oxaloacetate (M00011)
Glyoxylate cycle (M00012)
Glycolysis, core module involving three-carbon compounds (M00002)
Gluconeogenesis, oxaloacetate => fructose-6P (M00003)
Pentose phosphate pathway (Pentose phosphate cycle) (M00004)
PRPP biosynthesis, ribose-5P => PRPP (M00005)
Lysine biosynthesis, 2-oxoglutarate => 2-oxoadipate (M00433)
Pentose phosphate pathway, oxidative phase, glucose-6P => ribulose-5P (M00006)
Glycolysis (Embden-Meyerhof pathway), glucose => pyruvate (M00001)
Fatty acid elongation in endoplasmic reticulum (M00415)
Pentose phosphate pathway, non-oxidative phase, fructose-6P => ribose-5P (M00007)
Citrate cycle (TCA cycle, Krebs cycle) (M00009)
Ergocalciferol biosynthesis, FPP => ergosterol/ergocalciferol (M00102)
Proline biosynthesis, glutamate => proline (M00015)
Methionine biosynthesis, aspartate => homoserine => methionine (M00017)
Threonine biosynthesis, aspartate => homoserine => threonine (M00018)
Acylglycerol degradation (M00098)
Sphingosine degradation (M00100)
Assimilatory sulfate reduction, sulfate => H2S (M00176)
UDP-Glc biosynthesis, Glc => UDP-Glc (M00549)
Glycine cleavage system (M00621)
Galactose degradation, Leloir pathway, galactose => alpha-D-glucose-1P (M00632)
UDP-Gal biosynthesis, Gal => UDP-Gal (M00554)
N-glycosylation by oligosaccharyltransferase (M00072)
N-glycan precursor trimming (M00073)
N-glycan biosynthesis, high-mannose type (M00074)
Isoleucine biosynthesis, threonine => 2-oxobutanoate => isoleucine (M00570)
Leucine biosynthesis, 2-oxoisovalerate => 2-oxoisocaproate (M00432)
Fatty acid biosynthesis, initiation (M00082)
Fatty acid biosynthesis, elongation (M00083)
Pyruvate oxidation, pyruvate => acetyl-CoA (M00307)
Phosphatidylcholine (PC) biosynthesis, choline => PC (M00090)
Phosphatidylcholine (PC) biosynthesis, PE => PC (M00091)
Phosphatidylethanolamine (PE) biosynthesis, PA => PS => PE (M00093)
Heme biosynthesis, animals and fungi, glycine => heme (M00868)
Fatty acid biosynthesis in mitochondria, fungi (M00874)
Arginine biosynthesis, ornithine => arginine (M00844)
Glycogen degradation, glycogen => glucose-6P (M00855)
Glycogen biosynthesis, glucose-1P => glycogen/starch (M00854)
Lipoic acid biosynthesis, eukaryotes, octanoyl-ACP => dihydrolipoyl-H (M00882)
Lipoic acid biosynthesis, octanoyl-CoA => dihydrolipoyl-E2 (M00884)
UDP-GlcNAc biosynthesis, eukaryotes, Fru-6P => UDP-GlcNAc (M00892)
Proline degradation, proline => glutamate (M00970)
Proline metabolism (M00972)
Riboflavin biosynthesis, fungi, GTP => riboflavin/FMN/FAD (M00911)
Pantothenate biosynthesis, 2-oxoisovalerate/spermine => pantothenate (M00913)
NAD biosynthesis, tryptophan => quinolinate => NAD (M00912)
Pyridoxal phosphate biosynthesis, R5P + glyceraldehyde-3P + glutamine => pyridoxal-P (M00916)
Thiamine biosynthesis, pyridoxal-5P => TMP/thiamine/TPP (M00898)
GDP-Man biosynthesis, Man => GDP-Man (M01015)
GDP-Man biosynthesis, Fru-6P => GDP-Man (M01000)
